One subsystem of SRR9220002.asm1 (Gibbons-Lab/2021_microbiome_course_data), a genome-scale metabolic model of an organism or community that the file does not name: 6 reactions and 3 genes.
The model file names no subsystems; reactions are grouped by the subsystem or pathway that their identifiers have in BiGG, VMH, KEGG or MetaCyc, so a group may be only a fragment of its pathway.

- Adenosyl-cobyric acid + 1-Aminopropan-2-ol + ATP -> Adenosyl cobinamide + ADP + H+ + Phosphate in the cytosol. Adenosylcobinamide-phosphate synthase (EC 6.3.1.10), encoded by k141_21_24.
- Adenosyl-cobyric acid + D-1-Aminopropan-2-ol O-phosphate + ATP -> Adenosyl cobinamide phosphate + ADP + H+ + Phosphate in the cytosol. Adenosylcobinamide-phosphate synthase (EC 6.3.1.10), encoded by k141_21_24.
- 4-Amino-5-hydroxymethyl-2-methylpyrimidine + CTP -> 4-Amino-2-methyl-5-phosphomethylpyrimidine + CDP + H+ in the cytosol. Hydroxymethylpyrimidine kinase (CTP), encoded by k141_15_10.
- 4-Amino-5-hydroxymethyl-2-methylpyrimidine + UTP -> 4-Amino-2-methyl-5-phosphomethylpyrimidine + H+ + UDP in the cytosol. Hydroxymethylpyrimidine kinase (UTP), encoded by k141_15_10.
- 4-Amino-5-hydroxymethyl-2-methylpyrimidine + GTP -> 4-Amino-2-methyl-5-phosphomethylpyrimidine + GDP + H+ in the cytosol. Hydroxymethylpyrimidine kinase (GTP), encoded by k141_15_10.
- D-4'-Phosphopantothenate + CTP + L-Cysteine -> N-((R)-4-Phosphopantothenoyl)-L-cysteine + CDP + H+ + Phosphate in the cytosol. Phosphopantothenate-cysteine ligase (EC 6.3.2.5), encoded by k141_28_10.

Genes: k141_21_24, k141_15_10, k141_28_10

Subsystem: Vitamins and Cofactor Biosynthesis